One subsystem of ecoli_k12_genome (kshitijtandon/fisabio-gapseq-workshop), a genome-scale metabolic model of an organism or community that the file does not name: 4 reactions and 10 genes.

reaction | equation | compartment | EC | gene rule | PMID
L-Tryptophan:2-oxoglutarate aminotransferase | 2-Oxoglutarate + L-Tryptophan <-> L-Glutamate + Indolepyruvate | cytosol | 2.6.1.1, 2.6.1.57, 2.6.1.27 | NP_415448.1 or NP_418478.1 | -
L-Phenylalanine:2-oxoglutarate aminotransferase | 2-Oxoglutarate + L-Phenylalanine <-> L-Glutamate + Phenylpyruvate | cytosol | 2.6.1.1, 2.6.1.57, 2.6.1.27 | NP_415448.1 or NP_418478.1 | -
5-Hydroxy-L-tryptophan:2-oxoglutarate aminotransferase | 2-Oxoglutarate + 5-Hydroxy-L-tryptophan <-> L-Glutamate + 5-Hydroxyindolepyruvate | cytosol | 2.6.1.1, 2.6.1.57, 2.6.1.27 | NP_415448.1 or NP_418478.1 | -
Phenylacetaldehyde:NAD+ oxidoreductase | H2O + NAD + alpha-Tolualdehyde <-> H+ + NADH + PACT | cytosol | 1.2.1.39 | NP_414846.1 or NP_415816.1 or NP_415903.4 or NP_415933.1 or NP_415961.1 or NP_416042.2 or NP_417147.1 or NP_418045.4 | -

Subsystem: L-phenylalanine degradation II (anaerobic)